Glycerolipid metabolism - Streptococcus equi subsp. zooepidemicus ATCC 35246
KEGG pathway sezo00561
Organism: Streptococcus equi subsp. zooepidemicus ATCC 35246 (Prokaryotes > Bacteria > Bacilli > Streptococcus)
Projected from a reference pathway through KEGG orthologs, so not all of it need apply to this organism.
Class: Metabolism > Lipid metabolism

Reactions
* 1-Acyl-sn-glycerol 3-phosphate => Phosphatidate. Phosphatidate + CoA <=> 1-Acyl-sn-glycerol 3-phosphate + Acyl-CoA (R02241, EC 2.3.1.51). Catalysed by 1-acyl-sn-glycerol-3-phosphate acyltransferase: plsC (SeseC_00786).
* Glycerol => sn-Glycerol 3-phosphate. ATP + Glycerol <=> ADP + sn-Glycerol 3-phosphate (R00847, EC 2.7.1.30). Catalysed by glycerol kinase: glpK (SeseC_02145).
* Acyl phosphate + sn-Glycerol 3-phosphate => 1-Acyl-sn-glycerol 3-phosphate. Acyl phosphate + sn-Glycerol 3-phosphate <=> 1-Acyl-sn-glycerol 3-phosphate + Orthophosphate (R12241, EC 2.3.1.275). Catalysed by acyl phosphate:glycerol-3-phosphate acyltransferase: plsY (SeseC_01505).
* 1,2-Diacyl-sn-glycerol => Phosphatidate. ATP + 1,2-Diacyl-sn-glycerol <=> ADP + Phosphatidate (R02240, EC 2.7.1.107). Catalysed by diacylglycerol kinase (ATP): SeseC_01054.
* Diglucosyldiacylglycerol => Glycerophosphoglycoglycerolipid. Phosphatidylglycerol + Diglucosyldiacylglycerol <=> 1,2-Diacyl-sn-glycerol + Glycerophosphoglycoglycerolipid (R05081, EC 2.7.8.20). Catalysed by lipoteichoic acid synthase: SeseC_01147.
* 1,2-Diacyl-sn-glycerol => 1,2-Diacyl-3-alpha-D-glucosyl-sn-glycerol. UDP-glucose + 1,2-Diacyl-sn-glycerol <=> UDP + 1,2-Diacyl-3-alpha-D-glucosyl-sn-glycerol (R10850, EC 2.4.1.337). Catalysed by 1,2-diacylglycerol 3-alpha-glucosyltransferase: ugtP (SeseC_01819).
* 1,2-Diacyl-3-alpha-D-glucosyl-sn-glycerol => alpha-Kojibiosyldiacylglycerol. UDP-glucose + 1,2-Diacyl-3-alpha-D-glucosyl-sn-glycerol <=> UDP + alpha-Kojibiosyldiacylglycerol (R05164, EC 2.4.1.208). Catalysed by 1,2-diacylglycerol-3-alpha-glucose alpha-1,2-glucosyltransferase: SeseC_01820.
* alpha-Kojibiosyldiacylglycerol => Glycerophosphoglycoglycerolipid. Phosphatidylglycerol + alpha-Kojibiosyldiacylglycerol <=> 1,2-Diacyl-sn-glycerol + Glycerophosphoglycoglycerolipid (R10849, EC 2.7.8.20). Catalysed by lipoteichoic acid synthase: SeseC_01147.
* Glycerol <=> Glycerone. Glycerol + NAD+ <=> Glycerone + NADH + H+ (R01034, EC 1.1.1.6). Catalysed by glycerol dehydrogenase: gldA (SeseC_02453).
* Acyl-[acyl-carrier protein] => Acyl phosphate. Acyl-[acyl-carrier protein] + Orthophosphate <=> Acyl phosphate + Acyl-carrier protein (R12240, EC 2.3.1.274). Catalysed by phosphate acyltransferase: plsX (SeseC_00026).

Compounds on the reference map, across all species
UDP-glucose; Acyl-CoA; sn-Glycerol 3-phosphate; D-Glucose 1-phosphate; Glycerone phosphate; Glycerol; Fatty acid; Acyl-[acyl-carrier protein]; Glycerone; 3-Phospho-D-glycerate; D-Glycerate; Phosphatidate; Triacylglycerol; D-Glyceraldehyde; 2-Phospho-D-glycerate; 1,2-Diacyl-sn-glycerol; 1-Acyl-sn-glycerol 3-phosphate; 3-Hydroxypropanal; 1-Acylglycerol; Acyl phosphate; Propane-1,3-diol; 1,2-Diacyl-3-beta-D-galactosyl-sn-glycerol; 3-D-Glucosyl-1,2-diacylglycerol; 2-Acyl-3-O-(beta-D-galactosyl)-sn-glycerol; 1,2-Diacyl-3-[3-(alpha-D-N-acetylneuraminyl)-beta-D-galactosyl]-sn-glycerol; 3-beta-D-Galactosyl-sn-glycerol; Digalactosyl-diacylglycerol; Acyl1-monogalactosyl-diacylglycerol; Diglucosyldiacylglycerol; Glycerophosphoglycoglycerolipid; Lipoteichoic acid; 1,2-Diacyl-3-alpha-D-glucosyl-sn-glycerol; alpha-Kojibiosyldiacylglycerol; UDP-6-sulfoquinovose; Sulfoquinovosyldiacylglycerol; Glycerophosphoglycoglycerolipid; Lipoteichoic acid; 1,2-Diacyl-3-O-[beta-D-galactosyl-(1->6)-beta-D-galactosyl]-sn-glycerol

Related pathways
* Glycolysis / Gluconeogenesis; Fatty acid degradation; Glycerophospholipid metabolism
